One subsystem of KBase model GCF_000512205.2, a genome-scale metabolic model of Sphingomonas sanxanigenens DSM 19645 = NX02: 5 reactions and 8 genes.
The model file names no subsystems; reactions are grouped by the subsystem or pathway that their identifiers have in BiGG, VMH, KEGG or MetaCyc, so a group may be only a fragment of its pathway.

1. ammonium-hydroxide:NADP+ oxidoreductase, EC 1.6.6.-, 1.7.1.15, 1.7.1.4
   3 NADH + 5 H+ + Nitrite -> 2 H2O + 3 NAD + NH3  (cytosol)
   Genes: NX02_RS23670 and NX02_RS23675 and NX02_RS23665

2. carbonate hydro-lyase (carbon-dioxide-forming), EC 4.2.1.1
   H+ + H2CO3 <-> H2O + CO2  (cytosol)
   Genes: NX02_RS19805 and NX02_RS09790 and NX02_RS01990 and NX02_RS20760

3. nitric oxide, NAD(P)H2:oxygen oxidoreductase, EC 1.14.12.17
   NADH + 2 O2 + 2 NO <-> NAD + H+ + 2 Nitrate  (cytosol)
   Genes: NX02_RS06590

4. nitric oxide, NADPH2:oxygen oxidoreductase, EC 1.14.12.17
   NADPH + 2 O2 + 2 NO <-> NADP + H+ + 2 Nitrate  (cytosol)
   Genes: NX02_RS06590

5. Nitrite reductase (NAD(P)H), EC 1.7.1.4
   3 NADPH + 5 H+ + Nitrite -> 2 H2O + 3 NADP + NH3  (cytosol)
   Genes: NX02_RS23665 or NX02_RS23670

Genes: NX02_RS23670, NX02_RS23675, NX02_RS23665, NX02_RS19805, NX02_RS09790, NX02_RS01990, NX02_RS20760, NX02_RS06590

Subsystem: Nitrogen metabolism